Purine catabolism in Lachnoclostridium nov ERR1022305
Subsystem of AGORA2 Lachnoclostridium nov ERR1022305, a genome-scale metabolic model of Lachnoclostridium nov ERR1022305, version 2.01. It holds 10 reactions and 10 genes.
Reactions are grouped by the subsystem they have in other AGORA2 strains.

1. 5aizc decarboxylase (5AIZCDC), EC 4.1.1.21
   5-amino-1-(5-phospho-D-ribosyl)imidazole-4-carboxylate + proton → 5-amino-1-(5-phospho-D-ribosyl)imidazole + Carbon dioxide  (cytoplasm)
   Genes: (unknown gene and ERR1022305.contigs.RAST.CDS.2527) or ERR1022305.contigs.RAST.CDS.2527
   MetaNetX MNXR81638

2. adenosine hydrolase (ADNUC), EC 3.2.2.8
   Adenosine + Water → Adenine + D-ribose  (cytoplasm)
   Genes: ERR1022305.contigs.RAST.CDS.1686
   MetaNetX MNXR68287

3. Purine-Nucleoside Phosphorylase (Deoxyadenosine) (PUNP2), EC 2.4.2.1
   2-deoxyadenosine + hydrogenphosphate ⇌ 2-Deoxy-D-ribose 1-phosphate + Adenine  (cytoplasm)
   Genes: ERR1022305.contigs.RAST.CDS.2844
   Rhea 27745; KEGG R02557; MetaNetX MNXR103344

4. Purine-Nucleoside Phosphorylase (Deoxyguanosine) (PUNP4), EC 2.4.2.1, 2.4.2.4
   Deoxyguanosine + hydrogenphosphate ⇌ 2-Deoxy-D-ribose 1-phosphate + Guanine  (cytoplasm)
   Genes: ERR1022305.contigs.RAST.CDS.2844
   Rhea 27741; KEGG R01969; MetaNetX MNXR103346

5. Purine-Nucleoside Phosphorylase (Deoxyinosine) (PUNP6), EC 2.4.2.1, 2.4.2.4
   Deoxyinosine + hydrogenphosphate ⇌ 2-Deoxy-D-ribose 1-phosphate + Hypoxanthine  (cytoplasm)
   Genes: ERR1022305.contigs.RAST.CDS.2844
   Rhea 27753; KEGG R02748; MetaNetX MNXR103348

6. Purine-Nucleoside Phosphorylase (Inosine) (PUNP5), EC 2.4.2.1, 2.4.2.15
   Inosine + hydrogenphosphate ⇌ Hypoxanthine + alpha-D-Ribose 1-phosphate  (cytoplasm)
   Genes: ERR1022305.contigs.RAST.CDS.2844
   Rhea 27649; KEGG R01863; MetaNetX MNXR103347

7. Purine-Nucleoside Phosphorylase (Guanosine) (PUNP3), EC 2.4.2.1, 2.4.2.15
   Guanosine + hydrogenphosphate ⇌ Guanine + alpha-D-Ribose 1-phosphate  (cytoplasm)
   Genes: ERR1022305.contigs.RAST.CDS.2844
   Rhea 13236; KEGG R02147; MetaNetX MNXR103345

8. Guanine Deaminase (GUAD), EC 3.5.4.3
   Guanine + Water + proton → Ammonium + Xanthine  (cytoplasm)
   Genes: ERR1022305.contigs.RAST.CDS.625
   Rhea 14668; KEGG R01676; MetaNetX MNXR100464

9. Xanthine phosphoribosyltransferase, reversible (XPPTr), EC 2.4.2.22, 2.4.2.8
   Diphosphate + Xanthosine 5-phosphate ⇌ 5-Phospho-alpha-D-ribose 1-diphosphate + Xanthine  (cytoplasm)
   Genes: ERR1022305.contigs.RAST.CDS.1654 or ERR1022305.contigs.RAST.CDS.1469
   MetaNetX MNXR70076

10. Xanthine:NAD+ Oxidoreductase (r0502), EC 1.17.1.4
   Water + Nicotinamide adenine dinucleotide + Xanthine → proton + Nicotinamide adenine dinucleotide - reduced + Urate  (cytoplasm)
   Genes: (ERR1022305.contigs.RAST.CDS.624 or ERR1022305.contigs.RAST.CDS.1859) and ERR1022305.contigs.RAST.CDS.622 and ERR1022305.contigs.RAST.CDS.623
   MetaNetX MNXR5348